Path2Models BMID000000140291: Arginine and proline metabolism
Organism: Bacillus cereus (strain ATCC 14579 / DSM 31)
59 reactions and 118 genes.
The model assigns no subsystems; reactions are grouped by the KEGG pathway of their KEGG reaction, so a group may be only a fragment of its pathway. Arrows are two-way because the pipeline did not curate directions.

1. L-Glutamine amidohydrolase, EC 1.4.1.13, 1.4.7.1, 3.5.1.2, 3.5.1.38, 4.3.3.6, 6.3.5.4, 6.3.5.5
   H2O + L-glutamine zwitterion <-> NH4(+) + L-glutamate  (intracellular)
   Genes: BC0481 or BC3115 or MetaCyc_GJEU_15_MONOMER or MetaCyc_GJEU_483_MONOMER or MetaCyc_GJEU_513_MONOMER or MetaCyc_GJEU_1152_MONOMER or MetaCyc_GJEU_1153_MONOMER or MetaCyc_GJEU_1697_MONOMER or MetaCyc_GJEU_2204_MONOMER or MetaCyc_GJEU_3113_MONOMER or MetaCyc_GJEU_3642_MONOMER or MetaCyc_GJEU_3882_MONOMER or MetaCyc_GJEU_3883_MONOMER or MetaCyc_GJEU_5264_MONOMER

2. L-glutamate:NAD+ oxidoreductase (deaminating), EC 1.4.1.2, 1.4.1.3, 1.4.1.4
   H2O + NAD(+) + L-glutamate <-> H(+) + NADH(2-) + NH4(+) + 2-oxoglutarate  (intracellular)
   Genes: BC1491 or BC0511 or BC1546 or MetaCyc_GJEU_1491_MONOMER

3. N2-Acetyl-L-ornithine:2-oxoglutarate aminotransferase, EC 2.6.1.11
   2-oxoglutarate + N(2)-acetyl-L-ornithine zwitterion <-> 2-acetamido-5-oxopentanoate + L-glutamate  (intracellular)
   Genes: BC3007 or BC4127 or MetaCyc_GJEU_3006_MONOMER or MetaCyc_GJEU_4123_MONOMER

4. N-acetyl-L-glutamate-5-semialdehyde:NADP+ 5-oxidoreductase (phosphrylating), EC 1.2.1.38
   H(+) + N-acetyl-L-gamma-glutamyl phosphate(3-) + NADPH <-> 2-acetamido-5-oxopentanoate + NADP(+) + phosphate  (intracellular)

5. (S)-1-pyrroline-5-carboxylate:NADP+ oxidoreductase, EC 1.5.1.12
   2 H2O + (S)-1-pyrroline-5-carboxylate + NADP(+) <-> H(+) + NADPH + L-glutamate  (intracellular)
   Genes: BC0344 or MetaCyc_GJEU_346_MONOMER

6. (S)-1-pyrroline-5-carboxylate:NAD+ oxidoreductase, EC 1.5.1.-, 1.5.1.12
   2 H2O + (S)-1-pyrroline-5-carboxylate + NAD(+) <-> H(+) + NADH(2-) + L-glutamate  (intracellular)
   Genes: BC0344

7. acetyl-CoA:L-glutamate N-acetyltransferase, EC 2.1.4.1, 2.3.1.1
   H(+) + CoA + N-acetyl-L-glutamate(2-) <-> acetyl-CoA(4-) + L-glutamate  (intracellular)
   Genes: BC0849 or BC4129 or MetaCyc_GJEU_849_MONOMER or MetaCyc_GJEU_4125_MONOMER

8. acetyl-CoA:putrescine N-acetyltransferase, EC 2.3.1.57
   H(+) + N-acetylputrescinium + CoA <-> putrescine + acetyl-CoA(4-)  (intracellular)
   Genes: BC2020 or BC2684 or BC5073 or MetaCyc_GJEU_2020_MONOMER or MetaCyc_GJEU_2684_MONOMER or MetaCyc_GJEU_5066_MONOMER

9. S-adenosylmethioninamine:putrescine 3-aminopropyltransferase, EC 2.5.1.16
   H(+) + spermidine(3+) + 5'-S-methyl-5'-thioadenosine <-> putrescine + S-adenosylmethioninaminium  (intracellular)
   Genes: BC5213 or BC5371 or MetaCyc_GJEU_5205_MONOMER or MetaCyc_GJEU_5363_MONOMER

10. S-adenosyl-L-methionine carboxy-lyase [(5-deoxy-5-adenosyl)(3-aminopropyl)methylsulfonium-forming], EC 4.1.1.50
   H(+) + S-adenosyl-L-methionine <-> CO(2) + S-adenosylmethioninaminium  (intracellular)
   Genes: BC4582 or BC5214 or MetaCyc_GJEU_4578_MONOMER or MetaCyc_GJEU_5206_MONOMER

11. S-adenosylmethioninamine:spermidine 3-aminopropyltransferase, EC 2.5.1.16, 2.5.1.22
   H(+) + 5'-S-methyl-5'-thioadenosine + spermine(4+) <-> spermidine(3+) + S-adenosylmethioninaminium  (intracellular)
   Genes: BC5213 or BC5371 or MetaCyc_GJEU_5363_MONOMER

12. ATP:carbamate phosphotransferase, EC 2.7.2.2
   2 H(+) + carbamoyl phosphate(2-) + ADP <-> CO(2) + NH4(+) + ATP  (intracellular)
   Genes: BC0409 or MetaCyc_GJEU_411_MONOMER

13. L-Proline,2-oxoglutarate:oxygen oxidoreductase (4-hydroxylating), EC 1.14.11.-, 1.14.11.2, 1.14.11.29
   CO(2) + succinate(2-) + trans-4-hydroxy-L-proline zwitterion <-> L-proline + 2-oxoglutarate + dioxygen  (intracellular)
   Genes: BC4233

14. L-Ornithine:2-oxo-acid aminotransferase, EC 2.6.1.13
   L-ornithinium(1+) + 2-oxoglutarate <-> L-glutamic 5-semialdehyde zwitterion + L-glutamate  (intracellular)
   Genes: BC1149 or MetaCyc_GJEU_1149_MONOMER

15. L-Glutamate 5-semialdehyde:NAD+ oxidoreductase, EC 1.5.1.12
   H2O + L-glutamic 5-semialdehyde zwitterion + NAD(+) <-> 2 H(+) + NADH(2-) + L-glutamate  (intracellular)
   Genes: BC0344

16. N2-Acetyl-L-ornithine:L-glutamate N-acetyltransferase, EC 2.3.1.35
   L-ornithinium(1+) + N-acetyl-L-glutamate(2-) <-> N(2)-acetyl-L-ornithine zwitterion + L-glutamate  (intracellular)
   Genes: BC4129 or BC0476 or BC2248 or MetaCyc_GJEU_4125_MONOMER

17. N2-Acetyl-L-ornithine amidohydrolase, EC 3.5.1.14, 3.5.1.16
   H2O + N(2)-acetyl-L-ornithine zwitterion <-> L-ornithinium(1+) + acetate  (intracellular)
   Genes: BC0476 or BC2248 or BC4129 or MetaCyc_GJEU_478_MONOMER or MetaCyc_GJEU_2248_MONOMER

18. Carbamoyl-phosphate:L-ornithine carbamoyltransferase, EC 2.1.3.3
   H(+) + L-citrulline zwitterion + phosphate <-> L-ornithinium(1+) + carbamoyl phosphate(2-)  (intracellular)
   Genes: BC0407 or BC4126 or MetaCyc_GJEU_409_MONOMER or MetaCyc_GJEU_4122_MONOMER

19. L-Arginine amidinohydrolase, EC 3.5.3.1
   H2O + L-argininium(1+) <-> L-ornithinium(1+) + urea  (intracellular)
   Genes: BC0185 or MetaCyc_GJEU_187_MONOMER

20. L-ornithine ammonia-lyase (cyclizing; L-proline-forming), EC 4.3.1.12
   L-ornithinium(1+) <-> L-proline + NH4(+)  (intracellular)
   Genes: BC0906 or MetaCyc_GJEU_906_MONOMER

21. 4-Guanidinobutanamide amidohydrolase, EC 3.5.1.4
   H2O + 4-guanidiniumylbutanamide(1+) <-> 4-guanidinobutanoic acid zwitterion + NH4(+)  (intracellular)
   Genes: BC2054 or BC2537 or MetaCyc_GJEU_1579_MONOMER or MetaCyc_GJEU_2054_MONOMER or MetaCyc_GJEU_2537_MONOMER

22. Agmatine iminohydrolase, EC 3.5.3.12
   H2O + agmatinium(2+) <-> N-carbamoylputrescinium(1+) + NH4(+)  (intracellular)
   Genes: BC3489 or MetaCyc_GJEU_3481_MONOMER or MetaCyc_GJEU_3485_MONOMER

23. N-Carbamoylputrescine amidohydrolase, EC 3.5.1.53
   2 H(+) + N-carbamoylputrescinium(1+) + H2O <-> putrescine + CO(2) + NH4(+)  (intracellular)

24. L-arginine carboxy-lyase (agmatine-forming), EC 4.1.1.19
   H(+) + L-argininium(1+) <-> CO(2) + agmatinium(2+)  (intracellular)
   Genes: BC3962 or MetaCyc_GJEU_35_MONOMER or MetaCyc_GJEU_3958_MONOMER

25. Agmatine amidinohydrolase, EC 3.5.3.11
   H2O + agmatinium(2+) <-> urea + putrescine  (intracellular)
   Genes: BC5370 or MetaCyc_GJEU_5362_MONOMER

26. N-Acetylputrescine acetylhydrolase, EC 3.5.1.62
   putrescine + acetate <-> N-acetylputrescinium + H2O  (intracellular)
   Genes: BC2020 or BC2684 or BC5073

27. N-Acetylputrescine:oxygen oxidoreductase(deaminating)(flavin-containing), EC 1.4.3.4
   H(+) + NH4(+) + 4-acetamidobutanal + hydrogen peroxide <-> H(+) + N-acetylputrescinium + H2O + dioxygen  (intracellular)
   Genes: BC1925 or BC2016 or MetaCyc_GJEU_1925_MONOMER or MetaCyc_GJEU_2016_MONOMER

28. L-Arginine,NADPH:oxygen oxidoreductase (N-(omega)-hydroxyarginine-forming), EC 1.14.13.165, 1.14.13.39
   H(+) + dioxygen + NADPH + L-argininium(1+) <-> H(+) + N(omega)-hydroxyarginine + H2O + NADP(+)  (intracellular)
   Genes: BC5444 or MetaCyc_GJEU_5436_MONOMER

29. L-Proline:NADP+ 5-oxidoreductase, EC 1.5.1.2
   2 H(+) + (S)-1-pyrroline-5-carboxylate + NADPH <-> L-proline + NADP(+)  (intracellular)
   Genes: BC0218 or BC2977 or BC3109 or BC4134 or BC5006 or MetaCyc_GJEU_220_MONOMER or MetaCyc_GJEU_2976_MONOMER or MetaCyc_GJEU_3107_MONOMER or MetaCyc_GJEU_4130_MONOMER

30. trans-4-Hydroxy-L-proline:NADP+ 5-oxidoreductase, EC 1.5.1.12, 1.5.1.2
   H(+) + H(+) + NADPH + 1-pyrroline-3-hydroxy-5-carboxylate <-> NADP(+) + trans-4-hydroxy-L-proline zwitterion  (intracellular)
   Genes: BC0218 or BC2977 or BC3109 or BC4134

31. trans-4-Hydroxy-L-proline:NAD+ 5-oxidoreductase, EC 1.5.1.12, 1.5.1.2
   H(+) + H(+) + NADH(2-) + 1-pyrroline-3-hydroxy-5-carboxylate <-> NAD(+) + trans-4-hydroxy-L-proline zwitterion  (intracellular)
   Genes: BC0218 or BC2977 or BC3109 or BC4134

32. trans-4-Hydroxy-L-proline:(acceptor) oxidoreductase, EC 1.5.-.-, 1.5.1.12, 1.5.99.8
   H(+) + FADH2 + 1-pyrroline-3-hydroxy-5-carboxylate <-> trans-4-hydroxy-L-proline zwitterion + FAD  (intracellular)
   Genes: BC0218 or BC2977 or BC3109 or BC4134

33. L-Proline:NAD+ 5-oxidoreductase, EC 1.5.1.2, 1.5.99.8
   H(+) + H(+) + NADH(2-) + (S)-1-pyrroline-5-carboxylate <-> L-proline + NAD(+)  (intracellular)
   Genes: BC0218 or BC2977 or BC3109 or BC4134 or BC5006

34. L-1-Pyrroline-3-hydroxy-5-carboxylate:NAD+ oxidoreductase, EC 1.5.1.-, 1.5.1.12
   2 H2O + NAD(+) + 1-pyrroline-3-hydroxy-5-carboxylate <-> H(+) + NADH(2-) + 4-hydroxy-L-glutamate(1-)  (intracellular)
   Genes: BC0344 or MetaCyc_GJEU_346_MONOMER

35. L-1-Pyrroline-3-hydroxy-5-carboxylate:NADP+ oxidoreductase, EC 1.5.1.12
   2 H2O + NADP(+) + 1-pyrroline-3-hydroxy-5-carboxylate <-> H(+) + 4-hydroxy-L-glutamate(1-) + NADPH  (intracellular)
   Genes: BC0344

36. L-erythro-4-Hydroxyglutamate:NAD+ oxidoreductase, EC 1.5.1.12, 1.5.99.8
   H2O + L-4-hydroxyglutamate semialdehyde + NAD(+) <-> 2 H(+) + NADH(2-) + 4-hydroxy-L-glutamate(1-)  (intracellular)
   Genes: BC0344 or BC5006

37. L-erythro-4-hydroxyglutamate:2-oxoglutarate aminotransferase, EC 2.6.1.1, 2.6.1.23
   2-oxoglutarate + 4-hydroxy-L-glutamate(1-) <-> L-glutamate + D-4-hydroxy-2-oxoglutarate  (intracellular)
   Genes: BC1546 or BC2209 or BC5233

38. D-Aspartate:2-oxoglutarate aminotransferase, EC 2.6.1.21
   4-hydroxy-L-glutamate(1-) + oxaloacetate <-> D-4-hydroxy-2-oxoglutarate + D-aspartate(1-)  (intracellular)
   Genes: BC2209 or BC5233 or BC1546

39. ATP:L-glutamate 5-phosphotransferase, EC 2.7.2.11
   ATP + L-glutamate <-> L-gamma-glutamyl phosphate(2-) + ADP  (intracellular)
   Genes: BC2975 or MetaCyc_GJEU_2974_MONOMER

40. L-glutamate-5-semialdehyde:NADP+ 5-oxidoreductase (phosphorylating), EC 1.2.1.41
   H(+) + L-gamma-glutamyl phosphate(2-) + NADPH <-> L-glutamic 5-semialdehyde zwitterion + NADP(+) + phosphate  (intracellular)
   Genes: MetaCyc_GJEU_2974_MONOMER

41. R03314
   H(+) + H2O + (S)-1-pyrroline-5-carboxylate <-> L-glutamic 5-semialdehyde zwitterion  (intracellular)

42. N-(omega)-Hydroxyarginine,NADPH:oxygen oxidoreductase (nitric-oxide-forming), EC 1.14.13.165, 1.14.13.39
   H(+) + 2 H2O + 2 L-citrulline zwitterion + 2 nitric oxide + NADP(+) <-> 2 H(+) + 2 N(omega)-hydroxyarginine + 2 dioxygen + NADPH  (intracellular)
   Genes: BC5444 or MetaCyc_GJEU_5436_MONOMER

43. L-Arginine,NADPH:oxygen oxidoreductase (nitric-oxide-forming), EC 1.14.13.165, 1.14.13.39
   4 H2O + 2 L-citrulline zwitterion + 2 nitric oxide + 3 NADP(+) <-> H(+) + 4 dioxygen + 3 NADPH + 2 L-argininium(1+)  (intracellular)
   Genes: BC5444 or BC0406 or MetaCyc_GJEU_5436_MONOMER

44. 2-(Nomega-L-arginino)succinate arginine-lyase (fumarate-forming), EC 4.3.2.1
   L-argininium(1+) + fumarate(2-) <-> (N(omega)-L-arginino)succinate(1-)  (intracellular)
   Genes: BC3550 or BC4629 or MetaCyc_GJEU_3546_MONOMER or MetaCyc_GJEU_4625_MONOMER

45. L-Citrulline:L-aspartate ligase (AMP-forming), EC 6.3.4.5
   H(+) + diphosphate(3-) + AMP + (N(omega)-L-arginino)succinate(1-) <-> L-citrulline zwitterion + ATP + L-aspartate(1-)  (intracellular)
   Genes: BC4630 or MetaCyc_GJEU_4626_MONOMER

46. L-Arginine iminohydrolase, EC 3.5.3.15, 3.5.3.6
   H2O + L-argininium(1+) <-> NH4(+) + L-citrulline zwitterion  (intracellular)
   Genes: BC0406 or BC5444 or MetaCyc_GJEU_408_MONOMER

47. N-acetyl-L-citrulline amidohydrolase, EC 3.5.1.16, 3.5.1.-
   H2O + N-acetyl-L-citrullinate <-> L-citrulline zwitterion + acetate  (intracellular)
   Genes: BC0476 or BC2248 or MetaCyc_GJEU_478_MONOMER or MetaCyc_GJEU_2248_MONOMER

48. Creatinine iminohydrolase, EC 3.5.4.1, 3.5.4.21
   H(+) + creatinine + H2O <-> NH4(+) + N-methylhydantoin  (intracellular)
   Genes: BC4503

49. L-Glutamate:ammonia ligase (ADP-forming), EC 6.3.1.2
   H(+) + L-glutamine zwitterion + ADP + phosphate <-> NH4(+) + ATP + L-glutamate  (intracellular)
   Genes: BC0481 or BC3115

50. L-Glutamate:NADP+ oxidoreductase (deaminating), EC 1.4.1.13, 1.4.1.2, 1.4.1.3, 1.4.1.4
   H2O + NADP(+) + L-glutamate <-> H(+) + NH4(+) + 2-oxoglutarate + NADPH  (intracellular)
   Genes: BC0511 or BC1491 or BC1546 or MetaCyc_GJEU_513_MONOMER

51. Carbon-dioxide:ammonia ligase (ADP-forming,carbamate-phosphorylating), EC 6.3.4.16
   3 H(+) + carbamoyl phosphate(2-) + 2 ADP + phosphate <-> CO(2) + NH4(+) + H2O + 2 ATP  (intracellular)
   Genes: BC0409

52. ATP:L-arginine Nomega-phosphotransferase, EC 2.7.3.3
   H(+) + N(omega)-phosphonato-L-arginine + ADP <-> ATP + L-argininium(1+)  (intracellular)
   Genes: MetaCyc_GJEU_102_MONOMER

53. 4-Aminobutyraldehyde:NAD+ oxidoreductase, EC 1.2.1.3
   H2O + 4-ammoniobutanal + NADP(+) <-> 2 H(+) + 4-aminobutanoate + NADPH  (intracellular)
   Genes: BC1285 or BC2832 or BC3555

54. 4-aminobutanal:NAD+ 1-oxidoreductase, EC 1.2.1.-, 1.2.1.19, 1.2.1.3
   H2O + 4-ammoniobutanal + NAD(+) <-> 2 H(+) + NADH(2-) + 4-aminobutanoate  (intracellular)
   Genes: BC1285 or BC2832 or BC3555

55. N4-Acetylaminobutanal:NAD+ oxidoreductase, EC 1.2.1.3
   2 H(+) + NADH(2-) + 4-acetamidobutanoate <-> 4-acetamidobutanal + H2O + NAD(+)  (intracellular)
   Genes: BC1285 or BC2832 or BC3555 or MetaCyc_GJEU_2831_MONOMER or MetaCyc_GJEU_3551_MONOMER

56. L-proline:(acceptor) oxidoreductase, EC 1.5.99.8
   H(+) + AH2 + (S)-1-pyrroline-5-carboxylate <-> L-proline + an oxidized electron acceptor  (intracellular)
   Genes: BC5006 or BC0218 or BC2977 or BC3109 or BC4134 or MetaCyc_GJEU_5000_MONOMER

57. R00135, EC 3.4.11.5
   H2O + a peptide <-> L-proline + a peptide  (intracellular)
   Genes: BC2171 or BC2337 or BC4663

58. proline racemase, EC 5.1.1.4
   D-proline zwitterion <-> L-proline  (intracellular)
   Genes: BC0905 or BC2834 or BC2835 or MetaCyc_GJEU_905_MONOMER or MetaCyc_GJEU_2833_MONOMER or MetaCyc_GJEU_2834_MONOMER

59. ATP:N-acetyl-L-glutamate 5-phosphotransferase, EC 2.7.2.8
   ATP + N-acetyl-L-glutamate(2-) <-> N-acetyl-L-gamma-glutamyl phosphate(3-) + ADP  (intracellular)
   Genes: BC4128 or MetaCyc_GJEU_4124_MONOMER